1349827.3 (emmamglass/PATHGENN): Glycerolipid metabolism
Organism: Campylobacter jejuni subsp. jejuni M129
6 reactions and 5 genes.
The model file names no subsystems; reactions are grouped by the subsystem or pathway that their identifiers have in BiGG, VMH, KEGG or MetaCyc, so a group may be only a fragment of its pathway.
The model names genes by KEGG entries, such as pom:MED152_04280. These are probably homologs, not this organism's own genes.

1. Phosphatidylglycerol:Membrane-Derived-Oligosaccharide-D-Glucose Glycerophosphotransferase (rxn06850_c), EC 2.7.8.20
   Phosphatidylglycerol + Diglucosyl-diacylglycerol <-> Glycerophosphoglycoglycerolipid + 1,2-Diacyl-sn-glycerol  (cytosol)
   Genes: pom:MED152_04280

2. UDPglucose:1,2-diacylglycerol 3-D-glucosyltransferase (rxn06219_c), EC 2.4.1.157, 2.4.1.336
   UDP-glucose + 1,2-Diacyl-sn-glycerol <-> Glcbeta1->3acyl2Gro + UDP  (cytosol)
   Genes: mpz:Marpi_0366

3. Diacylglycerol Acylhydrolase (rxn15536_c), EC 3.1.1.3, 3.1.1.79
   H2O + 1,2-Diacyl-sn-glycerol <-> Glyceride + Carboxylic acid + H+  (cytosol)
   Genes: paln:B0W48_02940

4. ATP:1,2-diacylglycerol 3-phosphotransferase (rxn06139_c), EC 2.7.1.107
   ATP + 1,2-Diacyl-sn-glycerol <-> ADP + H+ + 1,2-diacyl-sn-glycerol 3-phosphate  (cytosol)
   Genes: apr:Apre_0330 or cjl:PJ17_01265

5. Triacylglycerol acylhydrolase (rxn15315_c), EC 3.1.1.3
   Triglyceride + H2O <-> 1,2-Diacyl-sn-glycerol + Fatty acid + H+  (cytosol)
   Genes: paln:B0W48_02940

6. ATP:glycerol 3-phosphotransferase (rxn00615_c), EC 2.7.1.30
   Glycerol + ATP <-> ADP + H+ + Glycerol-3-phosphate  (cytosol)